One subsystem of m9-EX_glc__D_e:10.0-EX_o2_e:0.0Context_Model (extrevaro/e-merlin), a genome-scale metabolic model of Escherichia coli str. K-12 substr. MG1655: 9 reactions and 38 genes.
The model file names no subsystems; reactions are grouped by the subsystem or pathway that their identifiers have in BiGG, VMH, KEGG or MetaCyc, so a group may be only a fragment of its pathway.

- Acetate + ATP C10H12N5O13P3 ⇌ Acetyl phosphate + ADP C10H12N5O10P2 in the cytosol. Acetate kinase (EC 2.7.2.1, 2.7.2.15), encoded by purT [b1849] or ackA [b2296] or tdcD [b3115].
- Acetyl-CoA + Phosphate ⇌ Acetyl phosphate + CoA in the cytosol. Phosphotransacetylase (EC 2.3.1.8), encoded by pta [b2297] or eutD [b2458].
- Ethanol + NAD+ ⇌ Acetaldehyde + H+ + NADH in the cytosol. Alcohol dehydrogenase (ethanol) (EC 1.1.1.1, 1.1.1.71), encoded by frmA [b0356] or adhE [b1241] or adhP [b1478].
- Acetaldehyde + CoA + NAD+ ⇌ Acetyl-CoA + H+ + NADH in the cytosol. Acetaldehyde dehydrogenase (acetylating) (EC 1.2.1.10), encoded by mhpF [b0351] or adhE [b1241].
- 2 Flavodoxin semi oxidized + CoA + Pyruvate ⇌ Acetyl-CoA + 2 Flavodoxin reduced + CO2 + H+ in the cytosol. Pyruvate synthase, encoded by (fldA [b0684] and ydbK [b1378]) or (ydbK [b1378] and fldB [b2895]).
- NAD+ + D-Lactate ⇌ H+ + NADH + Pyruvate in the cytosol. D-lactate dehydrogenase (EC 1.1.1.28), encoded by ldhA [b1380] or dld [b2133].
- CoA + Pyruvate → Acetyl-CoA + Formate in the cytosol. Pyruvate formate lyase (EC 2.3.1.54), encoded by (pflA [b0902] and pflB [b0903]) or (pflA [b0902] and tdcE [b3114]) or (pflD [b3951] and pflC [b3952]) or (pflA [b0902] and pflB [b0903] and grcA [b2579]).
- Formate + H+ → CO2 + Hydrogen in the cytosol. Formate-hydrogen lyase, encoded by (hycG [b2719] and hycF [b2720] and hycE [b2721] and hycD [b2722] and hycC [b2723] and hycB [b2724] and fdhF [b4079]) or (hyfA [b2481] and hyfB [b2482] and hyfC [b2483] and hyfD [b2484] and hyfE [b2485] and hyfF [b2486] and hyfG [b2487] and hyfH [b2488] and hyfI [b2489] and hyfJ [b2490] and fdhF [b4079]). Closed in the default model.
- H+ + Oxaloacetate → CO2 + Pyruvate in the cytosol. Oxaloacetate decarboxylase (EC 1.1.1.38, 1.1.1.40, 4.1.1.3), encoded by eda [b1850].

Subsystem: Pyruvate metabolism